1697787.0 (lanl/friendlyNets): Pentose phosphate pathway
Organism: Clostridia bacterium UC5.1-1D10
10 reactions and 10 genes.
The model file names no subsystems; reactions are grouped by the subsystem or pathway that their identifiers have in BiGG, VMH, KEGG or MetaCyc, so a group may be only a fragment of its pathway.

- ATP + D-Ribose => ADP + H+ + ribose-5-phosphate in the cytosol. ATP:D-ribose 5-phosphotransferase (EC 2.7.1.15), encoded by MCX7920700.1.
- ribose-5-phosphate <=> D-Ribulose5-phosphate in the cytosol. D-ribose-5-phosphate aldose-ketose-isomerase (EC 5.3.1.6), encoded by MCX7921035.1 or MCX7920535.1.
- D-Ribulose5-phosphate <=> D-Xylulose5-phosphate in the cytosol. D-Ribulose-5-phosphate 3-epimerase (EC 5.1.3.1), encoded by MCX7921876.1.
- Sedoheptulose7-phosphate + Glyceraldehyde3-phosphate <=> ribose-5-phosphate + D-Xylulose5-phosphate in the cytosol. Sedoheptulose-7-phosphate:D-glyceraldehyde-3-phosphate glycolaldehyde transferase (EC 2.2.1.1), encoded by MCX7921005.1 or MCX7921004.1 or MCX7922940.1.
- ATP + ribose-5-phosphate <=> AMP + H+ + PRPP in the cytosol. ATP:D-ribose-5-phosphate diphosphotransferase (EC 2.7.6.1), encoded by MCX7922232.1.
- Ribose 1-phosphate <=> ribose-5-phosphate in the cytosol. D-Ribose 1,5-phosphomutase (EC 5.4.2.2, 5.4.2.7), encoded by MCX7923311.1.
- deoxyribose-1-phosphate <=> deoxyribose-5-phosphate in the cytosol. 2-Deoxy-D-ribose 1-phosphate 1,5-phosphomutase (EC 5.4.2.7), encoded by MCX7923311.1.
- deoxyribose-5-phosphate <=> Acetaldehyde + Glyceraldehyde3-phosphate in the cytosol. 2-deoxy-D-ribose-5-phosphate acetaldehyde-lyase (D-glyceraldehyde-3-phosphate-forming) (EC 4.1.2.4), encoded by MCX7921146.1.
- ADP + H+ + deoxyribose-5-phosphate <=> Thyminose + ATP in the cytosol. Deoxyribokinase (EC 2.7.1.15), encoded by MCX7920700.1.
- D-fructose-6-phosphate + D-Erythrose4-phosphate => Glyceraldehyde3-phosphate + Sedoheptulose7-phosphate in the cytosol. sedoheptulose-7-phosphate:D-glyceraldehyde-3-phosphate glyceronetransferase (EC 2.2.1.2), no gene assigned.

Genes: MCX7921035.1, MCX7920535.1, MCX7920700.1, MCX7921876.1, MCX7923311.1, MCX7921146.1, MCX7922232.1, MCX7921005.1, MCX7921004.1, MCX7922940.1